Steroid hormone biosynthesis in Zea mays
Subsystem of v1 (niazchebuet/mazie_CH), a genome-scale metabolic model of Zea mays. It holds 17 reactions and 9 genes.
The model file names no subsystems; reactions are grouped by the subsystem or pathway that their identifiers have in BiGG, VMH, KEGG or MetaCyc, so a group may be only a fragment of its pathway.

1. Cortisol NAD+ 11-oxidoreductase
   NAD + Cortisol => H+ + NADH + Cortisone  ( Bundle sheath mitochondria)
   Genes: LOC100216664

2. Cortisol NAD+ 11-oxidoreductase
   NAD + Cortisol => H+ + NADH + Cortisone  ( Bundle sheath plastid)
   Genes: LOC100216664

3. Cortisol NAD+ 11-oxidoreductase
   NAD + Cortisol => H+ + NADH + Cortisone  ( Bundle Sheath Peroxisome)
   Genes: LOC100216664

4. Cortisol NAD+ 11-oxidoreductase
   NAD + Cortisol => H+ + NADH + Cortisone  ( Mesophyll mitochondria)
   Genes: LOC100216664

5. Cortisol NAD+ 11-oxidoreductase
   NAD + Cortisol => NADH + H+ + Cortisone  ( Mesophyll plastid)
   Genes: LOC100216664

6. Cortisol NADP+ 11-oxidoreductase
   NADP + Cortisol => H+ + NADPH + Cortisone  ( Bundle sheath mitochondria)
   Genes: LOC100216664

7. Cortisol NADP+ 11-oxidoreductase
   NADP + Cortisol => H+ + NADPH + Cortisone  ( Bundle sheath plastid)
   Genes: LOC100216664

8. Cortisol NADP+ 11-oxidoreductase
   NADP + Cortisol => H+ + NADPH + Cortisone  ( Bundle Sheath Peroxisome)
   Genes: LOC100216664

9. Cortisol NADP+ 11-oxidoreductase
   NADP + Cortisol => H+ + NADPH + Cortisone  ( Mesophyll mitochondria)
   Genes: LOC100216664

10. Cortisol NADP+ 11-oxidoreductase
   NADP + Cortisol => H+ + NADPH + Cortisone  ( Mesophyll plastid)
   Genes: LOC100216664

11. rxn02448
   H+ + NADPH + Oxygen + Dehydroepiandrosterone => H2O + NADP + 16Alpha-Hydroxydehydroepiandrosterone  ( Bundle sheath plastid)
   Genes: GRMZM2G410515

12. Corticosterone NAD+ 11-oxidoreductase
   NAD + Corticosterone => H+ + NADH + 11-Dehydrocorticosterone  ( Bundle sheath cytosol)
   Genes: LOC100216664

13. Corticosterone NAD+ 11-oxidoreductase
   NAD + Corticosterone => H+ + NADH + 11-Dehydrocorticosterone  ( Mesophyll cytosol)
   Genes: LOC100216664

14. Corticosterone NADP+ 11-oxidoreductase
   NADP + Corticosterone => H+ + NADPH + 11-Dehydrocorticosterone  ( Bundle sheath plastid)
   Genes: LOC100216664

15. 11beta-Hydroxyandrost-4-ene-3,17-dione NADP+ 11-oxidoreductase
   NADP + 11Beta-Hydroxyandrost-4-Ene-3,17-Dione => H+ + NADPH + Adrenosterone  ( Bundle sheath plastid)
   Genes: LOC100216664

16. rxn03260
   S-Adenosyl-L-Methionine + 2-Hydroxyestradiol => Adenosyl-Homo-Cys + 2-Methoxy-17Beta-Estradiol  ( Bundle sheath plastid)
   Genes: LOC100279709 or LOC100283446 or LOC100279709 or LOC100284053 or LOC100279709 or AC198353.5_FG004 or LOC100279709 or LOC100274531 or LOC100279709 or LOC100273522 or LOC100279709 or LOC100383639 or LOC100283446 or LOC100284053 or LOC100283446 or AC198353.5_FG004 or LOC100283446 or LOC100274531 or LOC100283446 or LOC100273522 or LOC100283446 or LOC100383639 or LOC100284053 or AC198353.5_FG004 or LOC100284053 or LOC100274531 or LOC100284053 or LOC100273522 or LOC100284053 or LOC100383639 or AC198353.5_FG004 or LOC100274531 or AC198353.5_FG004 or LOC100273522 or AC198353.5_FG004 or LOC100383639 or LOC100274531 or LOC100273522 or LOC100274531 or LOC100383639 or LOC100273522 or LOC100383639

17. Tetrahydrocorticosterone NADP+ 11-oxidoreductase
   NADP + Tetrahydrocorticosterone => H+ + NADPH + 3Alpha,21-Dihydroxy-5Beta-Pregnane-11,20-Dione  ( Bundle sheath plastid)
   Genes: LOC100216664